One subsystem of AGORA2 Blautia luti DSM 14534, a genome-scale metabolic model of Blautia luti DSM 14534, version 2.01: 21 reactions and 15 genes.

1. 4-amino-4-deoxychorismate synthase, EC 2.6.1.85
   chorismate + L-glutamine -> 4-amino-4-deoxychorismate + L-glutamate  (cytosol)
   Genes: Blautia_luti_DSM_14534.RAST.CDS.907

2. dihydrofolate synthase, EC 6.3.2.12
   ATP + Dihydropteroate + L-glutamate -> ADP + 7,8-Dihydrofolate + H+ + phosphate  (cytosol)
   Genes: (Blautia_luti_DSM_14534.RAST.CDS.1720 or Blautia_luti_DSM_14534.RAST.CDS.444) and (Blautia_luti_DSM_14534.RAST.CDS.1720 or Blautia_luti_DSM_14534.RAST.CDS.444)

3. dihydrofolate reductase, EC 1.5.1.3
   7,8-Dihydrofolate + NADP+ <-> Folate + NADPH  (cytosol)
   Genes: Blautia_luti_DSM_14534.RAST.CDS.241

4. Dihydrofolate Reductase, EC 1.5.1.3
   7,8-Dihydrofolate + H+ + NADPH <-> NADP+ + 5,6,7,8-Tetrahydrofolate  (cytosol)
   Genes: Blautia_luti_DSM_14534.RAST.CDS.241

5. TetrahydrofolateL-glutamate gamma-ligase (ADP-forming), EC 6.3.2.17
   ATP + L-glutamate + 5,6,7,8-Tetrahydrofolate -> ADP + H+ + phosphate + Tetrahydrofolyl-[Glu](2)  (cytosol)
   Genes: (Blautia_luti_DSM_14534.RAST.CDS.1720 or Blautia_luti_DSM_14534.RAST.CDS.444) and (Blautia_luti_DSM_14534.RAST.CDS.1720 or Blautia_luti_DSM_14534.RAST.CDS.444)

6. Formate-Tetrahydrofolate Ligase, EC 6.3.2.17
   ATP + Formate + 5,6,7,8-Tetrahydrofolate -> 10-Formyltetrahydrofolate + ADP + phosphate  (cytosol)
   Genes: Blautia_luti_DSM_14534.RAST.CDS.1880 or Blautia_luti_DSM_14534.RAST.CDS.3227

7. Folylpolyglutamate Synthetase (10Fthf), EC 6.3.2.17
   10-Formyltetrahydrofolate + ATP + 4 L-glutamate -> 10-formyltetrahydrofolate-[Glu](5) + ADP + 3 H2O + H+ + phosphate  (cytosol)
   Genes: (Blautia_luti_DSM_14534.RAST.CDS.444 or Blautia_luti_DSM_14534.RAST.CDS.1720) and (Blautia_luti_DSM_14534.RAST.CDS.1720 or Blautia_luti_DSM_14534.RAST.CDS.444)

8. Methenyltetrahydrofolate Cyclohydrolase, EC 3.5.4.9
   H2O + 5,10-Methenyltetrahydrofolate <-> 10-Formyltetrahydrofolate + H+  (cytosol)
   Genes: (Blautia_luti_DSM_14534.RAST.CDS.3227 or Blautia_luti_DSM_14534.RAST.CDS.1880) or (Blautia_luti_DSM_14534.RAST.CDS.1878 and Blautia_luti_DSM_14534.RAST.CDS.1878)

9. alkaline phosphatase (Dihydroneopterin), EC 3.1.3.1
   7,8-dihydroneopterin 3-triphosphate(4-) + 3 H2O -> Dihydroneopterin + 2 H+ + 3 phosphate  (cytosol)
   Genes: Blautia_luti_DSM_14534.RAST.CDS.774

10. Meso-diaminopimelate D-dehydrogenase, EC 1.4.1.16
   meso-2,6-Diaminoheptanedioate + H2O + NADP+ <-> H+ + L-2-Amino-6-oxopimelate + NADPH + Ammonium  (cytosol)
   Genes: Blautia_luti_DSM_14534.RAST.CDS.1468

11. dihydropteroate synthase, EC 2.5.1.15
   2-Amino-4-hydroxy-6-hydroxymethyl-7,8-dihydropteridine + 4-Aminobenzoate -> Dihydropteroate + H2O  (cytosol)
   Genes: Blautia_luti_DSM_14534.RAST.CDS.775

12. Formiminotetrahydrofolate Cyclodeaminase (Ec 4.3.1.4), EC 3.2.1.18
   5-Formiminotetrahydrofolate + 2 H+ <-> 5,10-Methenyltetrahydrofolate + Ammonium  (cytosol)
   Genes: Blautia_luti_DSM_14534.RAST.CDS.1879

13. Methylenetetrahydrofolate Dehydrogenase (NADP), EC 1.5.1.5
   5,10-Methylenetetrahydrofolate + NADP+ <-> 5,10-Methenyltetrahydrofolate + NADPH  (cytosol)
   Genes: Blautia_luti_DSM_14534.RAST.CDS.1878 and Blautia_luti_DSM_14534.RAST.CDS.1878

14. 5-Formethyltetrahydrofolate Cyclo-Ligase, EC 6.3.3.2
   5-formyltetrahydrofolate(2-) + ATP -> ADP + 5,10-Methenyltetrahydrofolate + phosphate  (cytosol)
   Genes: Blautia_luti_DSM_14534.RAST.CDS.2058

15. 2-amino-4-hydroxy-6-hydroxymethyldihydropteridine diphosphokinase, EC 2.7.6.3
   2-Amino-4-hydroxy-6-hydroxymethyl-7,8-dihydropteridine + ATP -> 2-Amino-4-hydroxy-6-hydroxymethyl-7,8-dihydropteridine diphosphate + AMP + H+  (cytosol)
   Genes: Blautia_luti_DSM_14534.RAST.CDS.776

16. dihydropteroate synthase, EC 2.5.1.15
   2-Amino-4-hydroxy-6-hydroxymethyl-7,8-dihydropteridine diphosphate + 4-Aminobenzoate -> Dihydropteroate + Diphosphate  (cytosol)
   Genes: Blautia_luti_DSM_14534.RAST.CDS.775

17. methylenetetrahydrofolate reductase NADPH2, EC 1.5.1.20
   5-Methyltetrahydrofolate + NADP+ <-> 2 H+ + 5,10-Methylenetetrahydrofolate + NADPH  (cytosol)
   Genes: Blautia_luti_DSM_14534.RAST.CDS.1891

18. GTP 7, 8-8, 9-Dihydrolase, EC 3.5.4.16
   GTP + H2O -> Formamidopyrimidine nucleoside triphosphate  (cytosol)
   Genes: Blautia_luti_DSM_14534.RAST.CDS.773

19. Formamidopyrimidine Nucleoside Triphosphate 7, 8-8, 9-Dihydrolase, EC 3.5.4.16
   Formamidopyrimidine nucleoside triphosphate + H2O -> 2,5-Diaminopyrimidine nucleoside triphosphate + Formate + H+  (cytosol)
   Genes: Blautia_luti_DSM_14534.RAST.CDS.773

20. GTP 7, 8-8, 9-Dihydrolase, EC 3.5.4.16
   2,5-Diaminopyrimidine nucleoside triphosphate -> 2,5-Diamino-6-(5-triphosphoryl-3,4-trihydroxy-2-oxopentyl)- amino-4-oxopyrimidine  (cytosol)
   Genes: Blautia_luti_DSM_14534.RAST.CDS.773

21. 2-Amino-4-Hydroxy-6- (Erythro-1, 2, 3-Trihydroxypropyl) Dihydropteridine Triphosphate 7, 8-8, 9-Dihydrolase, EC 3.5.4.16
   7,8-dihydroneopterin 3-triphosphate(4-) + H2O -> 2,5-Diamino-6-(5-triphosphoryl-3,4-trihydroxy-2-oxopentyl)- amino-4-oxopyrimidine  (cytosol)
   Genes: Blautia_luti_DSM_14534.RAST.CDS.773

Genes: Blautia_luti_DSM_14534.RAST.CDS.907, Blautia_luti_DSM_14534.RAST.CDS.774, Blautia_luti_DSM_14534.RAST.CDS.1468, Blautia_luti_DSM_14534.RAST.CDS.241, Blautia_luti_DSM_14534.RAST.CDS.1720, Blautia_luti_DSM_14534.RAST.CDS.444, Blautia_luti_DSM_14534.RAST.CDS.775, Blautia_luti_DSM_14534.RAST.CDS.1879, Blautia_luti_DSM_14534.RAST.CDS.2058, Blautia_luti_DSM_14534.RAST.CDS.1880, Blautia_luti_DSM_14534.RAST.CDS.3227, Blautia_luti_DSM_14534.RAST.CDS.776, Blautia_luti_DSM_14534.RAST.CDS.1891, Blautia_luti_DSM_14534.RAST.CDS.1878, Blautia_luti_DSM_14534.RAST.CDS.773

Subsystem: Folate metabolism